A KEGG organism pathway
Organism: Enterobacter cloacae GGT036 (Prokaryotes > Bacteria > Enterobacteria > Enterobacter) (part 1 of 2)
The steps and any description are KEGG's general ones. This genome's genes are matched to them by orthology.

Reaction sequence 1
(1) L-Glutamate => L-Glutamyl-tRNA(Glu). tRNA(Glu) + L-Glutamate + ATP <=> L-Glutamyl-tRNA(Glu) + Diphosphate + AMP (R05578, EC 6.1.1.17). Catalysed by glutamyl-tRNA synthetase: EC036_31930.
(2) L-Glutamyl-tRNA(Glu) => (S)-4-Amino-5-oxopentanoate. L-Glutamyl-tRNA(Glu) + NADPH + H+ <=> (S)-4-Amino-5-oxopentanoate + tRNA(Glu) + NADP+ (R04109, EC 1.2.1.70). Catalysed by glutamyl-tRNA reductase: EC036_25780.
(3) (S)-4-Amino-5-oxopentanoate => 5-Aminolevulinate. 5-Aminolevulinate <=> (S)-4-Amino-5-oxopentanoate (R02272, EC 5.4.3.8). Catalysed by glutamate-1-semialdehyde 2,1-aminomutase: EC036_07850.
(4) 5-Aminolevulinate => Porphobilinogen. 2 5-Aminolevulinate <=> Porphobilinogen + 2 H2O (R00036, EC 4.2.1.24). Catalysed by porphobilinogen synthase: EC036_09330.
(5) Porphobilinogen => Hydroxymethylbilane. 4 Porphobilinogen + H2O <=> Hydroxymethylbilane + 4 Ammonia (R00084, EC 2.5.1.61). Catalysed by hydroxymethylbilane synthase: EC036_42920.
(6) Hydroxymethylbilane => Uroporphyrinogen III. Hydroxymethylbilane <=> Uroporphyrinogen III + H2O (R03165, EC 4.2.1.75). Catalysed by uroporphyrinogen-III synthase: EC036_42930.
(7) Uroporphyrinogen III => Coproporphyrinogen III. Uroporphyrinogen III <=> Coproporphyrinogen III + 4 CO2 (R03197, EC 4.1.1.37). Catalysed by uroporphyrinogen decarboxylase: EC036_02470.
(8) Coproporphyrinogen III => Protoporphyrinogen IX. Coproporphyrinogen III + Oxygen <=> Protoporphyrinogen IX + 2 CO2 + 2 H2O (R03220, EC 1.3.3.3). Catalysed by coproporphyrinogen III oxidase: EC036_32170. Alternatively: Coproporphyrinogen III + 2 S-Adenosyl-L-methionine <=> Protoporphyrinogen IX + 2 CO2 + 2 L-Methionine + 2 5'-Deoxyadenosine (R06895, EC 1.3.98.3). Catalysed by oxygen-independent coproporphyrinogen III oxidase: EC036_44170.
(9) Protoporphyrinogen IX => Protoporphyrin. Protoporphyrinogen IX + 3 Quinone <=> Protoporphyrin + 3 Hydroquinone (R09489, EC 1.3.5.3). Catalysed by menaquinone-dependent protoporphyrinogen oxidase: EC036_42530.
(10) Protoporphyrin => Heme. Protoporphyrin + Fe2+ <=> Heme + 2 H+ (R00310, EC 4.98.1.1). Catalysed by protoporphyrin/coproporphyrin ferrochelatase: EC036_10510.

Reaction sequence 2
(1) Malonyl-[acyl-carrier protein] => Malonyl-[acp] methyl ester. S-Adenosyl-L-methionine + Malonyl-[acyl-carrier protein] <=> S-Adenosyl-L-homocysteine + Malonyl-[acp] methyl ester (R09543, EC 2.1.1.197). Catalysed by malonyl-CoA O-methyltransferase: EC036_13010.
(2) Malonyl-[acp] methyl ester => 3-Ketoglutaryl-[acp] methyl ester. Malonyl-[acp] methyl ester + Malonyl-[acyl-carrier protein] <=> 3-Ketoglutaryl-[acp] methyl ester + CO2 + Acyl-carrier protein (R10115, EC 2.3.1.179, 2.3.1.41). Catalysed by 3-oxoacyl-[acyl-carrier-protein] synthase I: EC036_31590; 3-oxoacyl-[acyl-carrier-protein] synthase II: EC036_16530.
(3) 3-Ketoglutaryl-[acp] methyl ester => 3-Hydroxyglutaryl-[acp] methyl ester. 3-Ketoglutaryl-[acp] methyl ester + NADPH + H+ <=> 3-Hydroxyglutaryl-[acp] methyl ester + NADP+ (R10116, EC 1.1.1.100). Catalysed by 3-oxoacyl-[acyl-carrier protein] reductase: EC036_11630, EC036_16510, EC036_20200, EC036_32550.
(4) 3-Hydroxyglutaryl-[acp] methyl ester => Enoylglutaryl-[acp] methyl ester. 3-Hydroxyglutaryl-[acp] methyl ester <=> Enoylglutaryl-[acp] methyl ester + H2O (R10117, EC 4.2.1.59). Catalysed by 3-hydroxyacyl-[acyl-carrier-protein] dehydratase: EC036_08090.
(5) Enoylglutaryl-[acp] methyl ester => Glutaryl-[acp] methyl ester. Enoylglutaryl-[acp] methyl ester + NADPH + H+ <=> Glutaryl-[acp] methyl ester + NADP+ (R10118, EC 1.3.1.10). Catalysed by enoyl-[acyl-carrier protein] reductase I: EC036_24160.
(6) Glutaryl-[acp] methyl ester => 3-Ketopimeloyl-[acp] methyl ester. Glutaryl-[acp] methyl ester + Malonyl-[acyl-carrier protein] <=> 3-Ketopimeloyl-[acp] methyl ester + CO2 + Acyl-carrier protein (R10119, EC 2.3.1.179, 2.3.1.41). Catalysed by 3-oxoacyl-[acyl-carrier-protein] synthase I: EC036_31590; 3-oxoacyl-[acyl-carrier-protein] synthase II: EC036_16530.
(7) 3-Ketopimeloyl-[acp] methyl ester => 3-Hydroxypimeloyl-[acp] methyl ester. 3-Ketopimeloyl-[acp] methyl ester + NADPH + H+ <=> 3-Hydroxypimeloyl-[acp] methyl ester + NADP+ (R10120, EC 1.1.1.100). Catalysed by 3-oxoacyl-[acyl-carrier protein] reductase: EC036_11630, EC036_16510, EC036_20200, EC036_32550.
(8) 3-Hydroxypimeloyl-[acp] methyl ester => Enoylpimeloyl-[acp] methyl ester. 3-Hydroxypimeloyl-[acp] methyl ester <=> Enoylpimeloyl-[acp] methyl ester + H2O (R10121, EC 4.2.1.59). Catalysed by 3-hydroxyacyl-[acyl-carrier-protein] dehydratase: EC036_08090.
(9) Enoylpimeloyl-[acp] methyl ester => Pimeloyl-[acyl-carrier protein] methyl ester. Enoylpimeloyl-[acp] methyl ester + NADPH + H+ <=> Pimeloyl-[acyl-carrier protein] methyl ester + NADP+ (R10122, EC 1.3.1.10). Catalysed by enoyl-[acyl-carrier protein] reductase I: EC036_24160.
(10) Pimeloyl-[acyl-carrier protein] methyl ester => Pimeloyl-[acyl-carrier protein]. Pimeloyl-[acyl-carrier protein] methyl ester + H2O <=> Pimeloyl-[acyl-carrier protein] + Methanol (R09725, EC 3.1.1.85). Catalysed by pimeloyl-[acyl-carrier protein] methyl ester esterase: EC036_41430.

Reaction sequence 3
(1) GTP => 2,5-Diamino-6-(5-phospho-D-ribosylamino)pyrimidin-4(3H)-one. GTP + 4 H2O <=> Formate + 2,5-Diamino-6-(5-phospho-D-ribosylamino)pyrimidin-4(3H)-one + 2 Orthophosphate (R00425, EC 3.5.4.25). Catalysed by GTP cyclohydrolase II: EC036_24290.
(2) 2,5-Diamino-6-(5-phospho-D-ribosylamino)pyrimidin-4(3H)-one => 5-Amino-6-(5'-phosphoribosylamino)uracil. 2,5-Diamino-6-(5-phospho-D-ribosylamino)pyrimidin-4(3H)-one + H2O <=> 5-Amino-6-(5'-phosphoribosylamino)uracil + Ammonia (R03459, EC 3.5.4.26). Catalysed by diaminohydroxyphosphoribosylaminopyrimidine deaminase / 5-amino-6-(5-phosphoribosylamino)uracil reductase: EC036_09770.
(3) 5-Amino-6-(5'-phosphoribosylamino)uracil => 5-Amino-6-(5'-phospho-D-ribitylamino)uracil. 5-Amino-6-(5'-phospho-D-ribitylamino)uracil + NADP+ <=> 5-Amino-6-(5'-phosphoribosylamino)uracil + NADPH + H+ (R03458, EC 1.1.1.193). Catalysed by diaminohydroxyphosphoribosylaminopyrimidine deaminase / 5-amino-6-(5-phosphoribosylamino)uracil reductase: EC036_09770.
(4) 5-Amino-6-(5'-phospho-D-ribitylamino)uracil => 5-Amino-6-(1-D-ribitylamino)uracil. 5-Amino-6-(5'-phospho-D-ribitylamino)uracil + H2O <=> 5-Amino-6-(1-D-ribitylamino)uracil + Orthophosphate (R07280, EC 3.1.3.104). Catalysed by FMN hydrolase / 5-amino-6-(5-phospho-D-ribitylamino)uracil phosphatase: EC036_13830; FMN hydrolase / 5-amino-6-(5-phospho-D-ribitylamino)uracil phosphatase: EC036_42840.
(5) New starting compound: D-Ribulose 5-phosphate => L-3,4-Dihydroxybutan-2-one 4-phosphate. D-Ribulose 5-phosphate <=> L-3,4-Dihydroxybutan-2-one 4-phosphate + Formate (R07281, EC 4.1.99.12). Catalysed by 3,4-dihydroxy 2-butanone 4-phosphate synthase: EC036_37720.
(6) 5-Amino-6-(1-D-ribitylamino)uracil + L-3,4-Dihydroxybutan-2-one 4-phosphate => 6,7-Dimethyl-8-(D-ribityl)lumazine. 5-Amino-6-(1-D-ribitylamino)uracil + L-3,4-Dihydroxybutan-2-one 4-phosphate <=> 6,7-Dimethyl-8-(D-ribityl)lumazine + 2 H2O + Orthophosphate (R04457, EC 2.5.1.78). Catalysed by 6,7-dimethyl-8-ribityllumazine synthase: EC036_09780.
(7) 6,7-Dimethyl-8-(D-ribityl)lumazine => Riboflavin. 2 6,7-Dimethyl-8-(D-ribityl)lumazine <=> Riboflavin + 5-Amino-6-(1-D-ribitylamino)uracil (R00066, EC 2.5.1.9). Catalysed by riboflavin synthase: EC036_18420.
(8) Riboflavin => FMN. ATP + Riboflavin <=> ADP + FMN (R00549, EC 2.7.1.26). Catalysed by riboflavin kinase / FMN adenylyltransferase: EC036_06630.
(9) FMN => FAD. ATP + FMN <=> Diphosphate + FAD (R00161, EC 2.7.7.2). Catalysed by riboflavin kinase / FMN adenylyltransferase: EC036_06630.

Reaction sequence 4
(1) Chorismate <=> Isochorismate (R01717, EC 5.4.4.2). Catalysed by menaquinone-specific isochorismate synthase: EC036_31020.
(2) Isochorismate => 2-Succinyl-5-enolpyruvyl-6-hydroxy-3-cyclohexene-1-carboxylate. Isochorismate + 2-Oxoglutarate <=> 2-Succinyl-5-enolpyruvyl-6-hydroxy-3-cyclohexene-1-carboxylate + CO2 (R08165, EC 2.2.1.9). Catalysed by 2-succinyl-5-enolpyruvyl-6-hydroxy-3-cyclohexene-1-carboxylate synthase: EC036_31010.
(3) 2-Succinyl-5-enolpyruvyl-6-hydroxy-3-cyclohexene-1-carboxylate => (1R,6R)-6-Hydroxy-2-succinylcyclohexa-2,4-diene-1-carboxylate. 2-Succinyl-5-enolpyruvyl-6-hydroxy-3-cyclohexene-1-carboxylate <=> (1R,6R)-6-Hydroxy-2-succinylcyclohexa-2,4-diene-1-carboxylate + Pyruvate (R08166, EC 4.2.99.20). Catalysed by 2-succinyl-6-hydroxy-2,4-cyclohexadiene-1-carboxylate synthase: EC036_31000.
(4) (1R,6R)-6-Hydroxy-2-succinylcyclohexa-2,4-diene-1-carboxylate => 2-Succinylbenzoate. 2-Succinylbenzoate + H2O <=> (1R,6R)-6-Hydroxy-2-succinylcyclohexa-2,4-diene-1-carboxylate (R04031, EC 4.2.1.113). Catalysed by o-succinylbenzoate synthase: EC036_30980.
(5) 2-Succinylbenzoate => 2-Succinylbenzoyl-CoA. ATP + 2-Succinylbenzoate + CoA <=> AMP + Diphosphate + 2-Succinylbenzoyl-CoA (R04030, EC 6.2.1.26). Catalysed by o-succinylbenzoate---CoA ligase: EC036_30970.
(6) 2-Succinylbenzoyl-CoA => 1,4-Dihydroxy-2-naphthoyl-CoA. 2-Succinylbenzoyl-CoA <=> 1,4-Dihydroxy-2-naphthoyl-CoA + H2O (R07263, EC 4.1.3.36). Catalysed by naphthoate synthase: EC036_30990.
(7) 1,4-Dihydroxy-2-naphthoyl-CoA => 1,4-Dihydroxy-2-naphthoate. 1,4-Dihydroxy-2-naphthoyl-CoA + H2O <=> 1,4-Dihydroxy-2-naphthoate + CoA (R07262, EC 3.1.2.28). Catalysed by 1,4-dihydroxy-2-naphthoyl-CoA hydrolase: EC036_18010.
(8) 1,4-Dihydroxy-2-naphthoate + all-trans-Polyprenyl diphosphate => Demethylmenaquinol. all-trans-Polyprenyl diphosphate + 1,4-Dihydroxy-2-naphthoate <=> Demethylmenaquinol + Diphosphate + CO2 (R10757, EC 2.5.1.74). Catalysed by 1,4-dihydroxy-2-naphthoate polyprenyltransferase: EC036_43500.
(9) Demethylmenaquinol => Menaquinol. Demethylmenaquinol + S-Adenosyl-L-methionine <=> Menaquinol + S-Adenosyl-L-homocysteine (R09736, EC 2.1.1.163). Catalysed by demethylmenaquinone methyltransferase / 2-methoxy-6-polyprenyl-1,4-benzoquinol methylase: EC036_42680.

Reaction sequence 5
(1) Chorismate <=> 4-Hydroxybenzoate. 4-Hydroxybenzoate + Pyruvate <=> Chorismate (R01302, EC 4.1.3.40). Catalysed by chorismate lyase: EC036_02840.
(2) 4-Hydroxybenzoate + all-trans-Polyprenyl diphosphate => 4-Hydroxy-3-polyprenylbenzoate. all-trans-Polyprenyl diphosphate + 4-Hydroxybenzoate <=> 4-Hydroxy-3-polyprenylbenzoate + Diphosphate (R05000, EC 2.5.1.39). Catalysed by 4-hydroxybenzoate polyprenyltransferase: EC036_02850.
(3) 4-Hydroxy-3-polyprenylbenzoate => 2-Polyprenylphenol. 2-Polyprenylphenol + CO2 <=> 4-Hydroxy-3-polyprenylbenzoate (R04985, EC 4.1.1.98). Catalysed by 4-hydroxy-3-polyprenylbenzoate decarboxylase: EC036_42600; flavin prenyltransferase: EC036_31470.
(4) 2-Polyprenylphenol => 2-Polyprenyl-6-hydroxyphenol. 2-Polyprenylphenol + NADPH + H+ + Oxygen <=> 2-Polyprenyl-6-hydroxyphenol + NADP+ + H2O (R08768, EC 1.14.13.240). Catalysed by 2-polyprenylphenol 6-hydroxylase: EC036_36310.
(5) 2-Polyprenyl-6-hydroxyphenol => 2-Polyprenyl-6-methoxyphenol. 2-Polyprenyl-6-hydroxyphenol + S-Adenosyl-L-methionine <=> 2-Polyprenyl-6-methoxyphenol + S-Adenosyl-L-homocysteine (R08769, EC 2.1.1.222). Catalysed by 2-polyprenyl-6-hydroxyphenyl methylase / 3-demethylubiquinone-9 3-methyltransferase: EC036_30810.
(6) 2-Polyprenyl-6-methoxyphenol => 2-Methoxy-6-all-trans-polyprenyl-1,4-benzoquinol. 2-Polyprenyl-6-methoxyphenol + Oxygen <=> 2-Methoxy-6-all-trans-polyprenyl-1,4-benzoquinol + H2O (R12658, EC 1.14.13.-). Catalysed by 2-octaprenyl-6-methoxyphenol hydroxylase: EC036_36320.
(7) 2-Methoxy-6-all-trans-polyprenyl-1,4-benzoquinol => 5-Methoxy-2-methyl-3-(all-trans-polyprenyl)benzene-1,4-diol. S-Adenosyl-L-methionine + 2-Methoxy-6-all-trans-polyprenyl-1,4-benzoquinol <=> S-Adenosyl-L-homocysteine + 5-Methoxy-2-methyl-3-(all-trans-polyprenyl)benzene-1,4-diol (R09737, EC 2.1.1.201). Catalysed by demethylmenaquinone methyltransferase / 2-methoxy-6-polyprenyl-1,4-benzoquinol methylase: EC036_42680.
(8) 5-Methoxy-2-methyl-3-(all-trans-polyprenyl)benzene-1,4-diol => 3-Demethylubiquinol. 5-Methoxy-2-methyl-3-(all-trans-polyprenyl)benzene-1,4-diol + Reduced acceptor + Oxygen <=> 3-Demethylubiquinol + Acceptor + H2O (R12067, EC 1.14.99.60). Catalysed by 3-demethoxyubiquinol 3-hydroxylase: EC036_12200.
(9) 3-Demethylubiquinol => Ubiquinol. S-Adenosyl-L-methionine + 3-Demethylubiquinol <=> S-Adenosyl-L-homocysteine + Ubiquinol (R12657, EC 2.1.1.64). Catalysed by 2-polyprenyl-6-hydroxyphenyl methylase / 3-demethylubiquinone-9 3-methyltransferase: EC036_30810.

Reaction sequence 6 (genes listed for only part of it)
(1) Sulfur-carrier protein => Adenylyl-[sulfur-carrier protein]. Sulfur-carrier protein + ATP <=> Adenylyl-[sulfur-carrier protein] + Diphosphate (R07459, EC 2.7.7.73). Catalysed by sulfur carrier protein ThiS adenylyltransferase: EC036_02420.
(2) Adenylyl-[sulfur-carrier protein] => Thiocarboxy-[sulfur-carrier protein]. [Enzyme]-S-sulfanylcysteine + Adenylyl-[sulfur-carrier protein] + Reduced acceptor <=> AMP + Thiocarboxy-[sulfur-carrier protein] + [Enzyme]-cysteine + Acceptor (R07461, EC 2.8.1.4). Catalysed by tRNA uracil 4-sulfurtransferase: EC036_09870.
(3) New starting compound: L-Tyrosine => Iminoglycine. L-Tyrosine + S-Adenosyl-L-methionine + Reduced acceptor <=> Iminoglycine + 4-Cresol + 5'-Deoxyadenosine + L-Methionine + Acceptor (R10246, EC 4.1.99.19). Catalysed by 2-iminoacetate synthase: EC036_02390.
(4) 1-Deoxy-D-xylulose 5-phosphate + Iminoglycine + Thiocarboxy-[sulfur-carrier protein] => 2-[(2R,5Z)-2-Carboxy-4-methylthiazol-5(2H)-ylidene]ethyl phosphate. 1-Deoxy-D-xylulose 5-phosphate + Iminoglycine + Thiocarboxy-[sulfur-carrier protein] <=> 2-[(2R,5Z)-2-Carboxy-4-methylthiazol-5(2H)-ylidene]ethyl phosphate + Sulfur-carrier protein + 2 H2O (R10247, EC 2.8.1.10). Catalysed by thiazole synthase: EC036_02400.
(5) 2-[(2R,5Z)-2-Carboxy-4-methylthiazol-5(2H)-ylidene]ethyl phosphate => 2-(2-Carboxy-4-methylthiazol-5-yl)ethyl phosphate. Reaction R09977. No gene is listed for this step.
(6) New starting compound: Aminoimidazole ribotide => 4-Amino-2-methyl-5-(phosphooxymethyl)pyrimidine. Aminoimidazole ribotide + S-Adenosyl-L-methionine <=> 4-Amino-2-methyl-5-(phosphooxymethyl)pyrimidine + 5'-Deoxyadenosine + L-Methionine + Formate + CO (R03472, EC 4.1.99.17). Catalysed by phosphomethylpyrimidine synthase: EC036_02440.
(7) 4-Amino-2-methyl-5-(phosphooxymethyl)pyrimidine => 4-Amino-5-hydroxymethyl-2-methylpyrimidine diphosphate. ATP + 4-Amino-2-methyl-5-(phosphooxymethyl)pyrimidine <=> ADP + 4-Amino-5-hydroxymethyl-2-methylpyrimidine diphosphate (R04509, EC 2.7.4.7). Catalysed by hydroxymethylpyrimidine/phosphomethylpyrimidine kinase: EC036_29790.
(8) 4-Amino-5-hydroxymethyl-2-methylpyrimidine diphosphate + 2-(2-Carboxy-4-methylthiazol-5-yl)ethyl phosphate => Thiamin monophosphate. 4-Amino-5-hydroxymethyl-2-methylpyrimidine diphosphate + 2-(2-Carboxy-4-methylthiazol-5-yl)ethyl phosphate <=> Thiamin monophosphate + Diphosphate + CO2 (R10712, EC 2.5.1.3). Catalysed by thiamine-phosphate pyrophosphorylase: EC036_02430.
(9) Thiamin monophosphate => Thiamin diphosphate. ATP + Thiamin monophosphate <=> ADP + Thiamin diphosphate (R00617, EC 2.7.4.16). Catalysed by thiamine-monophosphate kinase: EC036_09800.

Reaction sequence 7
(1) L-Glutamyl-tRNA(Glu) => (S)-4-Amino-5-oxopentanoate. Reaction R04109 (EC036_25780), as in step 2 of reaction sequence 1.
(2) (S)-4-Amino-5-oxopentanoate => 5-Aminolevulinate. Reaction R02272 (EC036_07850), as in step 3 of reaction sequence 1.
(3) 5-Aminolevulinate => Porphobilinogen. Reaction R00036 (EC036_09330), as in step 4 of reaction sequence 1.
(4) Porphobilinogen => Hydroxymethylbilane. Reaction R00084 (EC036_42920), as in step 5 of reaction sequence 1.
(5) Hydroxymethylbilane => Uroporphyrinogen III. Reaction R03165 (EC036_42930), as in step 6 of reaction sequence 1.
(6) Uroporphyrinogen III => Precorrin 2. 2 S-Adenosyl-L-methionine + Uroporphyrinogen III <=> 2 S-Adenosyl-L-homocysteine + Precorrin 2 (R03194, EC 2.1.1.107). Catalysed by uroporphyrin-III C-methyltransferase / precorrin-2 dehydrogenase / sirohydrochlorin ferrochelatase: EC036_35230, EC036_41140; uroporphyrin-III C-methyltransferase: EC036_42940.
(7) Precorrin 2 => Sirohydrochlorin. Precorrin 2 + NAD+ <=> Sirohydrochlorin + NADH + H+ (R03947, EC 1.3.1.76). Catalysed by uroporphyrin-III C-methyltransferase / precorrin-2 dehydrogenase / sirohydrochlorin ferrochelatase: EC036_35230, EC036_41140.
(8) Sirohydrochlorin => Siroheme. Siroheme + 2 H+ <=> Fe2+ + Sirohydrochlorin (R02864, EC 4.99.1.4). Catalysed by uroporphyrin-III C-methyltransferase / precorrin-2 dehydrogenase / sirohydrochlorin ferrochelatase: EC036_35230, EC036_41140.

Reaction sequence 8
(1) Chorismate <=> 4-Hydroxybenzoate. Reaction R01302 (EC036_02840), as in step 1 of reaction sequence 5.
(2) 4-Hydroxybenzoate + all-trans-Polyprenyl diphosphate => 4-Hydroxy-3-polyprenylbenzoate. Reaction R05000 (EC036_02850), as in step 2 of reaction sequence 5.
(3) 4-Hydroxy-3-polyprenylbenzoate => 2-Polyprenylphenol. Reaction R04985 (EC036_42600, EC036_31470), as in step 3 of reaction sequence 5.
(4) 2-Polyprenylphenol => 2-Polyprenyl-6-hydroxyphenol. 2-Polyprenylphenol + Prephenate + Acceptor <=> 2-Polyprenyl-6-hydroxyphenol + Phenylpyruvate + CO2 + Reduced acceptor (R13439, EC 1.97.1.15). Catalysed by 2-(all-trans-polyprenyl)phenol 6-hydroxylase (prephenate) UbiU: EC036_39190; 2-(all-trans-polyprenyl)phenol 6-hydroxylase (prephenate) UbiV: EC036_39200.
(5) 2-Polyprenyl-6-hydroxyphenol => 2-Polyprenyl-6-methoxyphenol. Reaction R08769 (EC036_30810), as in step 5 of reaction sequence 5.
(6) 2-Polyprenyl-6-methoxyphenol => 2-Methoxy-6-all-trans-polyprenyl-1,4-benzoquinol. 2-Polyprenyl-6-methoxyphenol + Prephenate + Acceptor <=> 2-Methoxy-6-all-trans-polyprenyl-1,4-benzoquinol + Phenylpyruvate + CO2 + Reduced acceptor (R13440, EC 1.97.1.15). Catalysed by 2-(all-trans-polyprenyl)phenol 6-hydroxylase (prephenate) UbiU: EC036_39190; 2-(all-trans-polyprenyl)phenol 6-hydroxylase (prephenate) UbiV: EC036_39200.
(7) 2-Methoxy-6-all-trans-polyprenyl-1,4-benzoquinol => 5-Methoxy-2-methyl-3-(all-trans-polyprenyl)benzene-1,4-diol. Reaction R09737 (EC036_42680), as in step 7 of reaction sequence 5.
(8) 5-Methoxy-2-methyl-3-(all-trans-polyprenyl)benzene-1,4-diol => 3-Demethylubiquinol. 5-Methoxy-2-methyl-3-(all-trans-polyprenyl)benzene-1,4-diol + Prephenate + Acceptor <=> 3-Demethylubiquinol + Phenylpyruvate + CO2 + Reduced acceptor (R13441, EC 1.97.1.15). Catalysed by 2-(all-trans-polyprenyl)phenol 6-hydroxylase (prephenate) UbiU: EC036_39190; 2-(all-trans-polyprenyl)phenol 6-hydroxylase (prephenate) UbiV: EC036_39200.
(9) 3-Demethylubiquinol => Ubiquinol. Reaction R12657 (EC036_30810), as in step 9 of reaction sequence 5.

Reaction sequence 9 (genes listed for only part of it)
(1) GTP => Formamidopyrimidine nucleoside triphosphate. GTP + H2O <=> Formamidopyrimidine nucleoside triphosphate (R00428, EC 3.5.4.16). Catalysed by GTP cyclohydrolase IA: EC036_30290.
(2) Formamidopyrimidine nucleoside triphosphate => 2,5-Diaminopyrimidine nucleoside triphosphate. Formamidopyrimidine nucleoside triphosphate + H2O <=> 2,5-Diaminopyrimidine nucleoside triphosphate + Formate (R05046, EC 3.5.4.16). Catalysed by GTP cyclohydrolase IA: EC036_30290.
(3) 2,5-Diaminopyrimidine nucleoside triphosphate <=> 2,5-Diamino-6-(5'-triphosphoryl-3',4'-trihydroxy-2'-oxopentyl)-amino-4-oxopyrimidine (R05048, EC 3.5.4.16). Catalysed by GTP cyclohydrolase IA: EC036_30290.
(4) 2,5-Diamino-6-(5'-triphosphoryl-3',4'-trihydroxy-2'-oxopentyl)-amino-4-oxopyrimidine => 7,8-Dihydroneopterin 3'-triphosphate. 7,8-Dihydroneopterin 3'-triphosphate + H2O <=> 2,5-Diamino-6-(5'-triphosphoryl-3',4'-trihydroxy-2'-oxopentyl)-amino-4-oxopyrimidine (R04639, EC 3.5.4.16). Catalysed by GTP cyclohydrolase IA: EC036_30290.
(5) 7,8-Dihydroneopterin 3'-triphosphate => Dihydroneopterin phosphate. 7,8-Dihydroneopterin 3'-triphosphate + H2O <=> Dihydroneopterin phosphate + Diphosphate (R04638, EC 3.6.1.67). Catalysed by dihydroneopterin triphosphate diphosphatase: EC036_27030.
(6) Dihydroneopterin phosphate => 7,8-Dihydroneopterin. Reaction R04621. No gene is listed for this step.
(7) 7,8-Dihydroneopterin => 6-(Hydroxymethyl)-7,8-dihydropterin. 7,8-Dihydroneopterin <=> Glycolaldehyde + 6-(Hydroxymethyl)-7,8-dihydropterin (R03504, EC 4.1.2.25). Catalysed by 7,8-dihydroneopterin aldolase/epimerase/oxygenase: EC036_37800.
(8) 6-(Hydroxymethyl)-7,8-dihydropterin => 6-Hydroxymethyl-7,8-dihydropterin diphosphate. ATP + 6-(Hydroxymethyl)-7,8-dihydropterin <=> AMP + 6-Hydroxymethyl-7,8-dihydropterin diphosphate (R03503, EC 2.7.6.3). Catalysed by 2-amino-4-hydroxy-6-hydroxymethyldihydropteridine diphosphokinase: EC036_07730.
(9) From the product of step 7: 6-(Hydroxymethyl)-7,8-dihydropterin => Dihydropteroate. 6-(Hydroxymethyl)-7,8-dihydropterin + 4-Aminobenzoate <=> Dihydropteroate + H2O (R03066, EC 2.5.1.15). Catalysed by dihydropteroate synthase: EC036_39350.

This pathway is Biosynthesis of cofactors - Enterobacter cloacae GGT036.
KEGG pathway eclg01240
Class: Pathway map
